Valine, leucine and isoleucine biosynthesis in an organism or community that the file does not name
Subsystem of Model Exported from COBRA Toolbox (emilpaulitz/PCM), a genome-scale metabolic model of an organism or community that the file does not name. It holds 36 reactions and 14 genes.

reaction | equation | compartment | EC | gene rule | PMID
R00996: L-threonine ammonia-lyase (2-oxobutanoate-forming) | L-Threonine + 0.00838433 prot_G00764 → 2-Oxobutanoate + Ammonia | chloroplast | 4.3.1.19 | ATN13_3G18890 | -
R00994_EXP_1: (2R,3S)-3-methylmalate:NAD+ oxidoreductase | Nicotinamide adenine dinucleotide - reduced + 2 H+, proton + 2-Oxobutanoate + CO2, carbon dioxide + 1.34583 prot_Q9SA14 → D-erythro-3-Methylmalate + Nicotinamide adenine dinucleotide | chloroplast | 1.1.1.85 | At1g31180 | -
R00994_REV_EXP_1: (2R,3S)-3-methylmalate:NAD+ oxidoreductase (reversible) | D-erythro-3-Methylmalate + Nicotinamide adenine dinucleotide + 1.34583 prot_Q9SA14 → Nicotinamide adenine dinucleotide - reduced + 2 H+, proton + 2-Oxobutanoate + CO2, carbon dioxide | chloroplast | 1.1.1.85 | At1g31180 | -
ALS1_h: AL synthase | Pyruvate + ThPP, Thiamine pyrophosphate + H+, proton + 0.0345616 prot_G00671 → 2-(alpha-Hydroxyethyl)thiamine diphosphate + CO2, carbon dioxide | chloroplast | 2.2.1.6, 1.2.4.1 | ATN13_3G44290 | -
R00994_EXP_2: (2R,3S)-3-methylmalate:NAD+ oxidoreductase | Nicotinamide adenine dinucleotide - reduced + 2 H+, proton + 2-Oxobutanoate + CO2, carbon dioxide + 1.33122 prot_P93832 → D-erythro-3-Methylmalate + Nicotinamide adenine dinucleotide | chloroplast | 1.1.1.85 | At1g80560 | -
R00994_REV_EXP_2: (2R,3S)-3-methylmalate:NAD+ oxidoreductase (reversible) | D-erythro-3-Methylmalate + Nicotinamide adenine dinucleotide + 1.33122 prot_P93832 → Nicotinamide adenine dinucleotide - reduced + 2 H+, proton + 2-Oxobutanoate + CO2, carbon dioxide | chloroplast | 1.1.1.85 | At1g80560 | -
R00994_EXP_3: (2R,3S)-3-methylmalate:NAD+ oxidoreductase | Nicotinamide adenine dinucleotide - reduced + 2 H+, proton + 2-Oxobutanoate + CO2, carbon dioxide + 1.35549 prot_Q9FMT1 → D-erythro-3-Methylmalate + Nicotinamide adenine dinucleotide | chloroplast | 1.1.1.85 | At5g14200 | -
R00994_REV_EXP_3: (2R,3S)-3-methylmalate:NAD+ oxidoreductase (reversible) | D-erythro-3-Methylmalate + Nicotinamide adenine dinucleotide + 1.35549 prot_Q9FMT1 → Nicotinamide adenine dinucleotide - reduced + 2 H+, proton + 2-Oxobutanoate + CO2, carbon dioxide | chloroplast | 1.1.1.85 | At5g14200 | -
R02199: L-Isoleucine:2-oxoglutarate aminotransferase | alpha-Ketoglutarate, 2-Oxoglutarate + H+, proton + L-Isoleucine + 0.0598643 prot_G00907 → Glutamate + (S)-3-Methyl-2-oxopentanoic acid | chloroplast | 2.6.1.42 | ATN13_3G45390 | -
R01090_REV: L-Leucine:2-oxoglutarate aminotransferase (reversible) | Glutamate + 4-Methyl-2-oxopentanoate + 0.148806 prot_G00907 → alpha-Ketoglutarate, 2-Oxoglutarate + L-Leucine | chloroplast | 2.6.1.42 | ATN13_3G45390 | -
R01090: L-Leucine:2-oxoglutarate aminotransferase | alpha-Ketoglutarate, 2-Oxoglutarate + L-Leucine + 0.0860859 prot_G00907 → Glutamate + 4-Methyl-2-oxopentanoate | chloroplast | 2.6.1.42 | ATN13_3G45390 | -
R01214_REV: L-Valine:2-oxoglutarate aminotransferase (reversible) | Glutamate + 3-Methyl-2-oxobutanoate + 0.0598643 prot_G00907 → alpha-Ketoglutarate, 2-Oxoglutarate + L-Valine | chloroplast | 2.6.1.42 | ATN13_3G45390 | -
R01214: L-Valine:2-oxoglutarate aminotransferase | alpha-Ketoglutarate, 2-Oxoglutarate + L-Valine + 0.0846861 prot_G00907 → Glutamate + 3-Methyl-2-oxobutanoate | chloroplast | 2.6.1.42 | ATN13_3G45390 | -
R02199_REV: L-Isoleucine:2-oxoglutarate aminotransferase (reversible) | Glutamate + (S)-3-Methyl-2-oxopentanoic acid + 0.0598643 prot_G00907 → alpha-Ketoglutarate, 2-Oxoglutarate + H+, proton + L-Isoleucine | chloroplast | 2.6.1.42 | ATN13_3G45390 | -
R03968: 2-Isopropylmalate hydro-lyase | 2 H+, proton + alpha-Isopropylmalate + 7.76034e-05 prot_G00520 + 0.000159793 prot_G01090 → H2O, water + 2-Isopropylmaleate | chloroplast | 4.2.1.33 | ATN13_2G42200 and ATN13_4G20430 | -
R01213_EXP_1: acetyl-CoA:3-methyl-2-oxobutanoate C-acetyltransferase (thioester-hydrolysing, carboxymethyl-forming); | H2O, water + [FA0705] CoA 2:0 [Acetyl coenzyme A] + 3-Methyl-2-oxobutanoate + 0.0353574 prot_G00228 → H+, proton + alpha-Isopropylmalate + Coenzyme A | chloroplast | 2.3.3.13 | ATN13_1G27240 | -
R04001: 3-Isopropylmalate hydro-lyase | 2 H+, proton + (2R,3S)-3-Isopropylmalate + 7.76034e-05 prot_G00520 + 0.000159793 prot_G01090 → H2O, water + 2-Isopropylmaleate | chloroplast | 4.2.1.33 | ATN13_2G42200 and ATN13_4G20430 | -
R01213_EXP_2: acetyl-CoA:3-methyl-2-oxobutanoate C-acetyltransferase (thioester-hydrolysing, carboxymethyl-forming); | H2O, water + [FA0705] CoA 2:0 [Acetyl coenzyme A] + 3-Methyl-2-oxobutanoate + 0.0349698 prot_G00162 → H+, proton + alpha-Isopropylmalate + Coenzyme A | chloroplast | 2.3.3.13 | ATN13_1G66500 | -
R04426: (2R,3S)-3-isopropylmalate:NAD+ oxidoreductase | H+, proton + (2R,3S)-3-Isopropylmalate + Nicotinamide adenine dinucleotide + 1.49503 prot_G00262 → Nicotinamide adenine dinucleotide - reduced + (2S)-2-Isopropyl-3-oxosuccinate | chloroplast | 1.1.1.85 | ATN13_1G72740 | -
R01652: 2-Oxo-4-methyl-3-carboxypentanoate decarboxylation | (2S)-2-Isopropyl-3-oxosuccinate + 1.49503 prot_G00262 → H+, proton + 4-Methyl-2-oxopentanoate + CO2, carbon dioxide | chloroplast | 1.1.1.85 | ATN13_1G72740 | -
R04440_REV: (R)-2,3-Dihydroxy-3-methylbutanoate:NADP+ oxidoreductase (isomerizing) (reversible) | Nicotinamide adenine dinucleotide phosphate - reduced + H+, proton + 3-Hydroxy-3-methyl-2-oxobutanoic acid + 3.27932 prot_G00750 → Nicotinamide adenine dinucleotide phosphate + (R)-2,3-dihydroxy-3-methylbutanoate | chloroplast | 1.1.1.86 | ATN13_3G53950 | -
R04440: (R)-2,3-Dihydroxy-3-methylbutanoate:NADP+ oxidoreductase (isomerizing) | Nicotinamide adenine dinucleotide phosphate + (R)-2,3-dihydroxy-3-methylbutanoate + 3.27932 prot_G00750 → Nicotinamide adenine dinucleotide phosphate - reduced + H+, proton + 3-Hydroxy-3-methyl-2-oxobutanoic acid | chloroplast | 1.1.1.86 | ATN13_3G53950 | -
R05068_REV: (R)-2,3-Dihydroxy-3-methylpentanoate:NADP+ oxidoreductase (isomerizing) (reversible) | Nicotinamide adenine dinucleotide phosphate - reduced + H+, proton + (R)-3-Hydroxy-3-methyl-2-oxopentanoate + 3.27932 prot_G00750 → Nicotinamide adenine dinucleotide phosphate + (R)-2,3-Dihydroxy-3-methylpentanoate | chloroplast | 1.1.1.86 | ATN13_3G53950 | -
R05068: (R)-2,3-Dihydroxy-3-methylpentanoate:NADP+ oxidoreductase (isomerizing) | Nicotinamide adenine dinucleotide phosphate + (R)-2,3-Dihydroxy-3-methylpentanoate + 3.27932 prot_G00750 → Nicotinamide adenine dinucleotide phosphate - reduced + H+, proton + (R)-3-Hydroxy-3-methyl-2-oxopentanoate | chloroplast | 1.1.1.86 | ATN13_3G53950 | -
R07399: rxn05109 | H2O, water + Pyruvate + [FA0705] CoA 2:0 [Acetyl coenzyme A] + H+, proton + 0.447201 prot_standard → (R)-2-Methylmalate + Coenzyme A | chloroplast | 2.3.3.21 | - | -
R03896: (R)-2-methylmalate hydro-lyase (2-methylmaleate-forming) | (R)-2-Methylmalate + 0.447201 prot_standard → H2O, water + 2-Methylmaleate | chloroplast | 4.2.1.35 | - | -
R01213_EXP_3: acetyl-CoA:3-methyl-2-oxobutanoate C-acetyltransferase (thioester-hydrolysing, carboxymethyl-forming); | H2O, water + [FA0705] CoA 2:0 [Acetyl coenzyme A] + 3-Methyl-2-oxobutanoate + 0.0282926 prot_G01538 → H+, proton + alpha-Isopropylmalate + Coenzyme A | chloroplast | 2.3.3.13 | ATN13_5G29900 | -
R08648: pyruvate:2-oxobutanoate acetaldehydetransferase (decarboxylating) | Pyruvate + 2 H+, proton + 2-Oxobutanoate + 1.04329 prot_G00671 → (S)-2-Aceto-2-hydroxybutanoate + CO2, carbon dioxide | chloroplast | 2.2.1.6 | ATN13_3G44290 | -
R05069: (S)-2-Aceto-2-hydroxybutanoate:NADP+ oxidoreductase (isomerizing) | (S)-2-Aceto-2-hydroxybutanoate + 3.27932 prot_G00750 → (R)-3-Hydroxy-3-methyl-2-oxopentanoate | chloroplast | 1.1.1.86 | ATN13_3G53950 | -
R05069_REV: (S)-2-Aceto-2-hydroxybutanoate:NADP+ oxidoreductase (isomerizing) (reversible) | (R)-3-Hydroxy-3-methyl-2-oxopentanoate + 3.27932 prot_G00750 → (S)-2-Aceto-2-hydroxybutanoate | chloroplast | 1.1.1.86 | ATN13_3G53950 | -
R03898: 2-methylmaleate hydratase; | H2O, water + 2-Methylmaleate + 0.447201 prot_standard → D-erythro-3-Methylmalate | chloroplast | 4.2.1.35 | - | -
R03968_REV: 2-Isopropylmalate hydro-lyase (reversible) | H2O, water + 2-Isopropylmaleate + 7.76034e-05 prot_G00520 + 0.000159793 prot_G01090 → 2 H+, proton + alpha-Isopropylmalate | chloroplast | 4.2.1.33 | ATN13_2G42200 and ATN13_4G20430 | -
R04001_REV: 3-Isopropylmalate hydro-lyase (reversible) | H2O, water + 2-Isopropylmaleate + 7.76034e-05 prot_G00520 + 0.000159793 prot_G01090 → 2 H+, proton + (2R,3S)-3-Isopropylmalate | chloroplast | 4.2.1.33 | ATN13_2G42200 and ATN13_4G20430 | -
R04441_REV: (R)-2,3-Dihydroxy-3-methylbutanoate hydro-lyase (reversible) | H2O, water + 3-Methyl-2-oxobutanoate + 0.599089 prot_G00893 → (R)-2,3-dihydroxy-3-methylbutanoate | chloroplast | 4.2.1.9 | ATN13_3G33200 | -
R04441: (R)-2,3-Dihydroxy-3-methylbutanoate hydro-lyase | (R)-2,3-dihydroxy-3-methylbutanoate + 0.599089 prot_G00893 → H2O, water + 3-Methyl-2-oxobutanoate | chloroplast | 4.2.1.9 | ATN13_3G33200 | -
R05070: (R)-2,3-Dihydroxy-3-methylpentanoate hydro-lyase | (R)-2,3-Dihydroxy-3-methylpentanoate + 0.599089 prot_G00893 → H2O, water + (S)-3-Methyl-2-oxopentanoic acid | chloroplast | 4.2.1.9 | ATN13_3G33200 | -

Genes: ATN13_3G44290, At1g31180, At1g80560, At5g14200, ATN13_3G18890, ATN13_3G45390, ATN13_1G27240, ATN13_1G66500, ATN13_5G29900, ATN13_1G72740, ATN13_2G42200, ATN13_4G20430, ATN13_3G53950, ATN13_3G33200